One subsystem of AGORA2 Staphylococcus aureus M0364, a genome-scale metabolic model of Staphylococcus aureus M0364, version 2.01: 22 reactions and 23 genes.

- L-aspartate + ATP => 4-Phospho-L-aspartate + ADP in the cytosol. aspartate kinase, irreversible, encoded by 1157026.3.1234.peg or 1157026.3.1299.peg.
- L-Aspartate 4-semialdehyde + Nicotinamide adenine dinucleotide phosphate + hydrogenphosphate <=> 4-Phospho-L-aspartate + proton + Nicotinamide adenine dinucleotide phosphate - reduced in the cytosol. aspartate-semialdehyde dehydrogenase (EC 1.2.1.11), encoded by 1157026.3.1300_2.peg.
- Choline + Nicotinamide adenine dinucleotide => betaine aldehyde + proton + Nicotinamide adenine dinucleotide - reduced in the cytosol. choline dehydrogenase (EC 1.1.1.-, 1.1.1.1), encoded by SYU_RS16745.
- betaine aldehyde + Water + Nicotinamide adenine dinucleotide => glycine betaine + 2 proton + Nicotinamide adenine dinucleotide - reduced in the cytosol. betaine-aldehyde dehydrogenase (EC 1.2.1.8), encoded by SYU_RS16750.
- betaine aldehyde + Water + Nicotinamide adenine dinucleotide phosphate => glycine betaine + 2 proton + Nicotinamide adenine dinucleotide phosphate - reduced in the cytosol. betaine-aldehyde dehydrogenase (EC 1.2.1.8), encoded by SYU_RS16750.
- proton + 3-hydroxypyruvate + Nicotinamide adenine dinucleotide - reduced <=> D-glycerate + Nicotinamide adenine dinucleotide in the cytosol. glycerate dehydrogenase (EC 1.1.1.29), encoded by SYU_RS08230 or SYU_RS15240.
- proton + 3-hydroxypyruvate + Nicotinamide adenine dinucleotide phosphate - reduced <=> D-glycerate + Nicotinamide adenine dinucleotide phosphate in the cytosol. Glycerate dehydrogenase (NADP) (EC 1.1.1.79, 1.1.1.81), encoded by SYU_RS08230 or SYU_RS15240.
- L-homoserine + Nicotinamide adenine dinucleotide <=> L-Aspartate 4-semialdehyde + proton + Nicotinamide adenine dinucleotide - reduced in the cytosol. homoserine dehydrogenase (NADH) (EC 1.1.1.3), encoded by 1157026.3.1235.peg.
- L-homoserine + Nicotinamide adenine dinucleotide phosphate <=> L-Aspartate 4-semialdehyde + proton + Nicotinamide adenine dinucleotide phosphate - reduced in the cytosol. homoserine dehydrogenase (NADPH) (EC 1.1.1.3), encoded by 1157026.3.1235.peg.
- ATP + L-homoserine => ADP + proton + O-phosphonato-L-homoserine(2-) in the cytosol. homoserine kinase (EC 2.7.1.39), encoded by 1157026.3.1237_6.peg.
- Water + O-phosphonato-L-homoserine(2-) => hydrogenphosphate + L-threonine in the cytosol. Threonine Synthase (EC 4.2.3.1), encoded by 1157026.3.1236.peg.
- L-threonine => Acetaldehyde + Glycine in the cytosol. Threonine aldolase, encoded by 1157026.3.1223.peg.
- Glycine + proton + Lipoylprotein => S-Aminomethyldihydrolipoylprotein + Carbon dioxide in the cytosol. glycine-cleavage complex (EC 1.4.4.2), encoded by SYU_RS11210 or SYU_RS11215.
- S-Aminomethyldihydrolipoylprotein + 5,6,7,8-Tetrahydrofolate => Dihydrolipolprotein + 5,10-Methylenetetrahydrofolate + Ammonium in the cytosol. glycine cleavage complex (EC 2.1.2.10), encoded by SYU_RS11220 and SYU_RS07745.
- Dihydrolipolprotein + Nicotinamide adenine dinucleotide => proton + Lipoylprotein + Nicotinamide adenine dinucleotide - reduced in the cytosol. glycine-cleavage complex (EC 1.8.1.4), encoded by (SYU_RS07745 and unknown gene) or (SYU_RS11215 and SYU_RS07745 and SYU_RS11210).
- L-serine + 5,6,7,8-Tetrahydrofolate <=> Glycine + Water + 5,10-Methylenetetrahydrofolate in the cytosol. Glycine Hydroxymethyltransferase, Reversible (EC 2.1.2.1), encoded by 1157026.3.2041.peg.
- Acetyl-CoA + Glycine => L-2-amino-3-oxobutanoic acid + Coenzyme A in the cytosol. glycine C-acetyltransferase irreversible, encoded by 1157026.3.480_4.peg.
- Nicotinamide adenine dinucleotide + L-threonine => L-2-amino-3-oxobutanoic acid + proton + Nicotinamide adenine dinucleotide - reduced in the cytosol. L-threonine dehydrogenase (EC 1.1.1.103), encoded by 1157026.3.483.peg.
- L-threonine => 2-Oxobutanoate + Ammonium in the cytosol. L-Threonine Deaminase (EC 4.3.1.19), encoded by 1157026.3.1343_2.peg or 1157026.3.1988_3.peg.
- 3-Phospho-D-glycerate + Nicotinamide adenine dinucleotide <=> 3-phosphonatooxypyruvate(3-) + proton + Nicotinamide adenine dinucleotide - reduced in the cytosol. 3-Phospho-D-glycerateNAD+ 2-oxidoreductase (EC 1.1.1.95), encoded by 1157026.3.1627.peg.
- 3-phosphonatooxypyruvate(3-) + L-glutamate => 2-Oxoglutarate + O-Phospho-L-serine in the cytosol. Phosphoserine Transaminase (EC 2.6.1.52), encoded by 1157026.3.1626_3.peg.
- Water + O-Phospho-L-serine => hydrogenphosphate + L-serine in the cytosol. Phosphoserine Phosphatase (L-Serine) (EC 3.1.3.3), encoded by 1157026.3.1628_4.peg.

Genes: 1157026.3.1300_2.peg, 1157026.3.1234.peg, 1157026.3.1299.peg, SYU_RS16750, SYU_RS16745, SYU_RS11210, SYU_RS11215, SYU_RS11220, SYU_RS07745, 1157026.3.2041.peg, 1157026.3.480_4.peg, SYU_RS08230, SYU_RS15240, 1157026.3.1235.peg, 1157026.3.1237_6.peg, 1157026.3.1627.peg, 1157026.3.1626_3.peg, 1157026.3.1628_4.peg, 1157026.3.1223.peg, 1157026.3.483.peg, 1157026.3.1343_2.peg, 1157026.3.1988_3.peg, 1157026.3.1236.peg

Subsystem: Glycine, serine, alanine, and threonine metabolism